Pentose and glucuronate interconversions in Cutibacterium acnes HL083PA2
Subsystem of AGORA2 Cutibacterium acnes HL083PA2, a genome-scale metabolic model of Cutibacterium acnes HL083PA2, version 2.01. It holds 18 reactions and 26 genes.

reaction | equation | compartment | EC | gene rule | PMID
ABNTHL: D-Arabinonate hydro-lyase | D-Arabinonate ⇌ 2-Dehydro-3-deoxy-D-xylonate + H2O | cytosol | - | WP_002525536.1 | -
ARAI: L-arabinose isomerase | L-arabinose ⇌ L-Ribulose | cytosol | 5.3.1.4 | HMPREF9586_RS10640 or HMPREF9586_RS08075 or HMPREF9586_RS06025 | -
GDPGALP: GDP-L-galactose phosphorylase | phosphate + GDP-L-galactose ⇌ D-galactopyranose 1-phosphate + GDP + H+ | cytosol | - | WP_014172598.1 | -
GLACOR: L-Galactono-1,4-lactone:oxygen 3-oxidoreductase | L-Galactono-1,4-lactone + O2 ⇌ L-ascorbate + Hydrogen peroxide + H+ | cytosol | - | WP_002547745.1 or WP_002523018.1 | -
GLHAH: D-Galactono-1,4-lactone hydroxyacylhydrolase | gamma-D-Galactonolactone + H2O ⇌ D-Galactonate + H+ | cytosol | - | WP_002524074.1 | -
GLRNTPT: ATP:D-galacturonate 1-phosphotransferase | ATP + D-Galacturonate ⇌ ADP + D-Galacturonate 1-phosphate | cytosol | - | WP_002515978.1 | -
GUI1: glucuronate isomerase (D-glucuronate) | D-glucuronate ⇌ D-Fructuronate | cytosol | 5.3.1.12 | HMPREF9586_RS08215 or WP_002525552.1 | -
MANAO: Mannonate oxidoreductase | D-Mannonate + NAD+ ⇌ D-Fructuronate + H+ + NADH | cytosol | 1.1.1.57 | HMPREF9586_RS08220 | -
GUI2: glucuronate isomerase (D-galacturonate) | D-Galacturonate ⇌ D-Tagaturonate | cytosol | 5.3.1.12 | WP_002525552.1 or HMPREF9586_RS08215 | -
MNNH: D-mannonate hydrolyase | D-Mannonate → 2-Dehydro-3-deoxy-D-gluconate + H2O | cytosol | 4.2.1.8 | HMPREF9586_RS08225 or WP_002515832.1 | -
DDGLK: 2-dehydro-3-deoxygluconokinase | 2-Dehydro-3-deoxy-D-gluconate + ATP → 2-Dehydro-3-deoxy-D-gluconate 6-phosphate + ADP + H+ | cytosol | 2.7.1.178, 2.7.1.45 | HMPREF9586_RS06370 | -
RB5PE: L-ribulose-5-phosphate 3-epimerase | L-Ribulose 5-phosphate ⇌ L-Xylulose 5-phosphate | cytosol | 5.1.3.22, 5.-.-.- | 765088.3.1853_38.peg | -
RBP4E: L-ribulose-phosphate 4-epimerase | L-Ribulose 5-phosphate ⇌ D-xylulose 5-phosphate(2-) | cytosol | 5.1.3.4 | HMPREF9586_RS04025 or HMPREF9586_RS08235 or WP_002517932.1 or WP_002515754.1 | -
UCPGPT: UDP galactose:undecaprenyl-phosphate galactose phosphotransferase | Undecaprenyl phosphate + UDP-D-galactose(2-) ⇌ alpha-D-Galactosyl-diphosphoundecaprenol + UMP | cytosol | - | HMPREF9586_RS06475 | -
UDPG46HL: UDP-glucose 4,6-hydro-lyase (UDP-4-dehydro-6-deoxy-D-glucose-forming) | UDPglucose ⇌ H2O + UDP-4-dehydro-6-deoxy-D-glucose | cytosol | - | WP_002515832.1 or HMPREF9586_RS08225 | -
UDPGDr: UDPglucoseNAD+ oxidoreductase | H2O + 2 NAD+ + UDPglucose ⇌ 3 H+ + 2 NADH + UDP-D-glucuronate | cytosol | 1.1.1.22 | WP_002515177.1 or HMPREF9586_RS05310 | -
UDPGE: UDPglucuronate 4-epimerase | UDP-D-glucuronate ⇌ UDPgalacturonate | cytosol | - | WP_002513611.1 | -
XYLI1: xylose isomerase | aldehydo-D-xylose ⇌ D-xylulose | cytosol | 5.3.1.5 | HMPREF9586_RS10395 or WP_002524466.1 | -